iErom (maureencarey/paradigm): Lipid & Cell Wall Metabolism
Organism: an organism or community that the file does not name
3 reactions.
The model file names no subsystems; reactions are grouped by the subsystem or pathway that their identifiers have in BiGG, VMH, KEGG or MetaCyc, so a group may be only a fragment of its pathway.

1. GRTT2
   3-hydroxy-geranyl diphsophate + Isopentenyl diphosphate => 3-hydroxy-farnesyl diphosphate + Diphosphate  (cytoplasm)

2. FRTT2
   3-hydroxy-farnesyl diphosphate + Isopentenyl diphosphate => 3-hydroxy-geranylgeranyl diphosphate + Diphosphate  (cytoplasm)

3. AGAIAGT
   2,3-O-phytanyl-sn-glycero-1-phospho-myo-inositol + UDP-N-acetyl-D-glucosamine => N-Acetyl-D-glucosaminyl archaetidylinositol + H+ + UDP  (cytoplasm)